Shewanella_woodyi_ATCC_51908_SEED_model (yw595/SEED): Riboflavin, FMN and FAD metabolism
Organism: Shewanella woodyi ATCC 51908
8 reactions and 8 genes.

- 3 H2O + GTP -> PPi + Formate + H+ + 2,5-Diamino-6-(5'-phosphoribosylamino)-4-pyrimidineone in the cytosol. GTP 7,8-8,9-dihydrolase (pyrophosphate-forming) (EC 3.5.4.25), encoded by (peg.1435) or (peg.3124).
- H2O + H+ + 2,5-Diamino-6-(5'-phosphoribosylamino)-4-pyrimidineone -> NH3 + 5-Amino-6--5-phosphoribosylaminouracil in the cytosol. 2,5-Diamino-6-hydroxy-4-(5-phosphoribosylamino)-pyrimidine (EC 3.5.4.26), encoded by peg.1433.
- NADP + 5-Amino-6--5-phosphoribitylaminouracil <-> NADPH + H+ + 5-Amino-6--5-phosphoribosylaminouracil in the cytosol. 5-amino-6-(5-phosphoribitylamino)uracil:NADP+ 1'-oxidoreductase (EC 1.1.1.193), encoded by peg.1433.
- D-Ribulose5-phosphate -> Formate + H+ + 3-4-dihydroxy-2-butanone4-phosphate in the cytosol. 3,4-Dihydroxy-2-butanone 4-phosphate synthase (EC 4.1.99.12), encoded by peg.4883.
- 4--1-D-Ribitylamino-5-aminouracil + 3-4-dihydroxy-2-butanone4-phosphate <-> 2 H2O + Phosphate + H+ + 6-7-Dimethyl-8--1-D-ribityllumazine in the cytosol. 6,7-Dimethyl-8-(1-D-ribityl)lumazine:6,7-dimethyl-8-(1-D-ribityl) (EC 2.5.1.78), encoded by peg.1436.
- 2 6-7-Dimethyl-8--1-D-ribityllumazine -> Riboflavin + 4--1-D-Ribitylamino-5-aminouracil in the cytosol. 6,7-Dimethyl-8-(1-D-ribityl)lumazine:6,7-dimethyl-8-(1-D-ribityl) (EC 2.5.1.9), encoded by (peg.1434) or (peg.2566).
- ATP + Riboflavin <-> ADP + FMN in the cytosol. ATP:riboflavin 5'-phosphotransferase (EC 2.7.1.26), encoded by peg.1338.
- ATP + FMN -> PPi + FAD in the cytosol. ATP:FMN adenylyltransferase (EC 2.7.7.2), encoded by peg.1338.